Pathway: Metabolic pathways - Kluyvera ascorbata (part 3 of 10)
KEGG pathway kas01100
Organism: Kluyvera ascorbata (Prokaryotes > Bacteria > Enterobacteria > Kluyvera)
Genes are placed on KEGG's reference pathway by orthology. The organism may not use every step.

[Riboflavin biosynthesis, plants and bacteria, GTP => riboflavin/FMN/FAD (module M00125, complete in this genome)]
(5) New starting compound: D-Ribulose 5-phosphate <=> L-3,4-Dihydroxybutan-2-one 4-phosphate. D-Ribulose 5-phosphate <=> L-3,4-Dihydroxybutan-2-one 4-phosphate + Formate (R07281, EC 4.1.99.12). Catalysed by 3,4-dihydroxy 2-butanone 4-phosphate synthase: ribB (KATP_06590).
(6) 5-Amino-6-(1-D-ribitylamino)uracil + L-3,4-Dihydroxybutan-2-one 4-phosphate <=> 6,7-Dimethyl-8-(D-ribityl)lumazine. 5-Amino-6-(1-D-ribitylamino)uracil + L-3,4-Dihydroxybutan-2-one 4-phosphate <=> 6,7-Dimethyl-8-(D-ribityl)lumazine + 2 H2O + Orthophosphate (R04457, EC 2.5.1.78). Catalysed by 6,7-dimethyl-8-ribityllumazine synthase: ribH (KATP_34590).
(7) 6,7-Dimethyl-8-(D-ribityl)lumazine <=> Riboflavin. 2 6,7-Dimethyl-8-(D-ribityl)lumazine <=> Riboflavin + 5-Amino-6-(1-D-ribitylamino)uracil (R00066, EC 2.5.1.9). Catalysed by riboflavin synthase: ribE (KATP_24030).
(8) Riboflavin <=> FMN. ATP + Riboflavin <=> ADP + FMN (R00549, EC 2.7.1.26). Catalysed by riboflavin kinase / FMN adenylyltransferase: KATP_38530.
(9) FMN <=> FAD. ATP + FMN <=> Diphosphate + FAD (R00161, EC 2.7.7.2). Catalysed by riboflavin kinase / FMN adenylyltransferase: KATP_38530.

[Menaquinone biosynthesis, chorismate (+ polyprenyl-PP) => menaquinol (module M00116, complete in this genome)]
(1) Chorismate <=> Isochorismate (R01717, EC 5.4.4.2). Catalysed by isochorismate synthase: entC (KATP_32680); menaquinone-specific isochorismate synthase: KATP_14130.
(2) Isochorismate <=> 2-Succinyl-5-enolpyruvyl-6-hydroxy-3-cyclohexene-1-carboxylate. Isochorismate + 2-Oxoglutarate <=> 2-Succinyl-5-enolpyruvyl-6-hydroxy-3-cyclohexene-1-carboxylate + CO2 (R08165, EC 2.2.1.9). Catalysed by 2-succinyl-5-enolpyruvyl-6-hydroxy-3-cyclohexene-1-carboxylate synthase: menD (KATP_14140).
(3) 2-Succinyl-5-enolpyruvyl-6-hydroxy-3-cyclohexene-1-carboxylate <=> (1R,6R)-6-Hydroxy-2-succinylcyclohexa-2,4-diene-1-carboxylate. 2-Succinyl-5-enolpyruvyl-6-hydroxy-3-cyclohexene-1-carboxylate <=> (1R,6R)-6-Hydroxy-2-succinylcyclohexa-2,4-diene-1-carboxylate + Pyruvate (R08166, EC 4.2.99.20). Catalysed by 2-succinyl-6-hydroxy-2,4-cyclohexadiene-1-carboxylate synthase: menH (KATP_14150).
(4) (1R,6R)-6-Hydroxy-2-succinylcyclohexa-2,4-diene-1-carboxylate <=> 2-Succinylbenzoate. 2-Succinylbenzoate + H2O <=> (1R,6R)-6-Hydroxy-2-succinylcyclohexa-2,4-diene-1-carboxylate (R04031, EC 4.2.1.113). Catalysed by o-succinylbenzoate synthase: menC (KATP_14170).
(5) 2-Succinylbenzoate <=> 2-Succinylbenzoyl-CoA. ATP + 2-Succinylbenzoate + CoA <=> AMP + Diphosphate + 2-Succinylbenzoyl-CoA (R04030, EC 6.2.1.26). Catalysed by o-succinylbenzoate---CoA ligase: menE (KATP_14180).
(6) 2-Succinylbenzoyl-CoA <=> 1,4-Dihydroxy-2-naphthoyl-CoA. 2-Succinylbenzoyl-CoA <=> 1,4-Dihydroxy-2-naphthoyl-CoA + H2O (R07263, EC 4.1.3.36). Catalysed by naphthoate synthase: menB (KATP_14160).
(7) 1,4-Dihydroxy-2-naphthoyl-CoA <=> 1,4-Dihydroxy-2-naphthoate. 1,4-Dihydroxy-2-naphthoyl-CoA + H2O <=> 1,4-Dihydroxy-2-naphthoate + CoA (R07262, EC 3.1.2.28). Catalysed by 1,4-dihydroxy-2-naphthoyl-CoA hydrolase: menI (KATP_19850).
(8) 1,4-Dihydroxy-2-naphthoate + all-trans-Polyprenyl diphosphate <=> Demethylmenaquinol. all-trans-Polyprenyl diphosphate + 1,4-Dihydroxy-2-naphthoate <=> Demethylmenaquinol + Diphosphate + CO2 (R10757, EC 2.5.1.74). Catalysed by 1,4-dihydroxy-2-naphthoate polyprenyltransferase: menA (KATP_44320).
(9) Demethylmenaquinol <=> Menaquinol. Demethylmenaquinol + S-Adenosyl-L-methionine <=> Menaquinol + S-Adenosyl-L-homocysteine (R09736, EC 2.1.1.163). Catalysed by demethylmenaquinone methyltransferase / 2-methoxy-6-polyprenyl-1,4-benzoquinol methylase: ubiE (KATP_43150).

[Ubiquinone biosynthesis, prokaryotes, chorismate (+ polyprenyl-PP) => ubiquinol (module M00117, complete in this genome)]
(1) Chorismate <=> 4-Hydroxybenzoate. 4-Hydroxybenzoate + Pyruvate <=> Chorismate (R01302, EC 4.1.3.40). Catalysed by chorismate lyase: ubiC (KATP_42320).
(2) 4-Hydroxybenzoate + all-trans-Polyprenyl diphosphate <=> 4-Hydroxy-3-polyprenylbenzoate. all-trans-Polyprenyl diphosphate + 4-Hydroxybenzoate <=> 4-Hydroxy-3-polyprenylbenzoate + Diphosphate (R05000, EC 2.5.1.39). Catalysed by 4-hydroxybenzoate polyprenyltransferase: ubiA_1 (KATP_42310), ubiA_2 (KATP_49580).
(3) 4-Hydroxy-3-polyprenylbenzoate <=> 2-Polyprenylphenol. 2-Polyprenylphenol + CO2 <=> 4-Hydroxy-3-polyprenylbenzoate (R04985, EC 4.1.1.98). Catalysed by 4-hydroxy-3-polyprenylbenzoate decarboxylase: ubiD (KATP_43070); flavin prenyltransferase: KATP_08070, KATP_09490, ubiX (KATP_13610).
(4) 2-Polyprenylphenol <=> 2-Polyprenyl-6-hydroxyphenol. 2-Polyprenylphenol + NADPH + H+ + Oxygen <=> 2-Polyprenyl-6-hydroxyphenol + NADP+ + H2O (R08768, EC 1.14.13.240). Catalysed by 2-polyprenylphenol 6-hydroxylase: KATP_07870.
(5) 2-Polyprenyl-6-hydroxyphenol <=> 2-Polyprenyl-6-methoxyphenol. 2-Polyprenyl-6-hydroxyphenol + S-Adenosyl-L-methionine <=> 2-Polyprenyl-6-methoxyphenol + S-Adenosyl-L-homocysteine (R08769, EC 2.1.1.222). Catalysed by 2-polyprenyl-6-hydroxyphenyl methylase / 3-demethylubiquinone-9 3-methyltransferase: ubiG (KATP_14290).
(6) 2-Polyprenyl-6-methoxyphenol <=> 2-Methoxy-6-all-trans-polyprenyl-1,4-benzoquinol. 2-Polyprenyl-6-methoxyphenol + Oxygen <=> 2-Methoxy-6-all-trans-polyprenyl-1,4-benzoquinol + H2O (R12658, EC 1.14.13.-). Catalysed by 2-octaprenyl-6-methoxyphenol hydroxylase: KATP_07860.
(7) 2-Methoxy-6-all-trans-polyprenyl-1,4-benzoquinol <=> 5-Methoxy-2-methyl-3-(all-trans-polyprenyl)benzene-1,4-diol. S-Adenosyl-L-methionine + 2-Methoxy-6-all-trans-polyprenyl-1,4-benzoquinol <=> S-Adenosyl-L-homocysteine + 5-Methoxy-2-methyl-3-(all-trans-polyprenyl)benzene-1,4-diol (R09737, EC 2.1.1.201). Catalysed by demethylmenaquinone methyltransferase / 2-methoxy-6-polyprenyl-1,4-benzoquinol methylase: ubiE.
(8) 5-Methoxy-2-methyl-3-(all-trans-polyprenyl)benzene-1,4-diol <=> 3-Demethylubiquinol. 5-Methoxy-2-methyl-3-(all-trans-polyprenyl)benzene-1,4-diol + Reduced acceptor + Oxygen <=> 3-Demethylubiquinol + Acceptor + H2O (R12067, EC 1.14.99.60). Catalysed by 3-demethoxyubiquinol 3-hydroxylase: ubiF (KATP_32160).
(9) 3-Demethylubiquinol <=> Ubiquinol. S-Adenosyl-L-methionine + 3-Demethylubiquinol <=> S-Adenosyl-L-homocysteine + Ubiquinol (R12657, EC 2.1.1.64). Catalysed by 2-polyprenyl-6-hydroxyphenyl methylase / 3-demethylubiquinone-9 3-methyltransferase: ubiG.

[C5 isoprenoid biosynthesis, non-mevalonate pathway (module M00096, complete in this genome)]
(1) D-Glyceraldehyde 3-phosphate + Pyruvate <=> 1-Deoxy-D-xylulose 5-phosphate. Pyruvate + D-Glyceraldehyde 3-phosphate <=> 1-Deoxy-D-xylulose 5-phosphate + CO2 (R05636, EC 2.2.1.7). Catalysed by 1-deoxy-D-xylulose-5-phosphate synthase: dxs (KATP_34540).
(2) 1-Deoxy-D-xylulose 5-phosphate <=> 2-C-Methyl-D-erythritol 4-phosphate. 2-C-Methyl-D-erythritol 4-phosphate + NADP+ <=> 1-Deoxy-D-xylulose 5-phosphate + NADPH + H+ (R05688, EC 1.1.1.267). Catalysed by 1-deoxy-D-xylulose-5-phosphate reductoisomerase: dxr (KATP_37020).
(3) 2-C-Methyl-D-erythritol 4-phosphate <=> 4-(Cytidine 5'-diphospho)-2-C-methyl-D-erythritol. 2-C-Methyl-D-erythritol 4-phosphate + CTP <=> 4-(Cytidine 5'-diphospho)-2-C-methyl-D-erythritol + Diphosphate (R05633, EC 2.7.7.60). Catalysed by 2-C-methyl-D-erythritol 4-phosphate cytidylyltransferase: ispD (KATP_09400).
(4) 4-(Cytidine 5'-diphospho)-2-C-methyl-D-erythritol <=> 2-Phospho-4-(cytidine 5'-diphospho)-2-C-methyl-D-erythritol. 4-(Cytidine 5'-diphospho)-2-C-methyl-D-erythritol + ATP <=> 2-Phospho-4-(cytidine 5'-diphospho)-2-C-methyl-D-erythritol + ADP (R05634, EC 2.7.1.148). Catalysed by 4-diphosphocytidyl-2-C-methyl-D-erythritol kinase: ipk (KATP_18420).
(5) 2-Phospho-4-(cytidine 5'-diphospho)-2-C-methyl-D-erythritol <=> 2-C-Methyl-D-erythritol 2,4-cyclodiphosphate. 2-Phospho-4-(cytidine 5'-diphospho)-2-C-methyl-D-erythritol <=> 2-C-Methyl-D-erythritol 2,4-cyclodiphosphate + CMP (R05637, EC 4.6.1.12). Catalysed by 2-C-methyl-D-erythritol 2,4-cyclodiphosphate synthase: ispF (KATP_09410).
(6) 2-C-Methyl-D-erythritol 2,4-cyclodiphosphate <=> 1-Hydroxy-2-methyl-2-butenyl 4-diphosphate. 2-C-Methyl-D-erythritol 2,4-cyclodiphosphate + 2 Reduced ferredoxin <=> 1-Hydroxy-2-methyl-2-butenyl 4-diphosphate + H2O + 2 Oxidized ferredoxin (R08689, EC 1.17.7.1). Catalysed by (E)-4-hydroxy-3-methylbut-2-enyl-diphosphate synthase: ispG (KATP_11560). Alternatively: 1-Hydroxy-2-methyl-2-butenyl 4-diphosphate + H2O + Oxidized flavodoxin <=> 2-C-Methyl-D-erythritol 2,4-cyclodiphosphate + Reduced flavodoxin (R10859, EC 1.17.7.3). Catalysed by (E)-4-hydroxy-3-methylbut-2-enyl-diphosphate synthase: ispG.
(7) 1-Hydroxy-2-methyl-2-butenyl 4-diphosphate <=> Isopentenyl diphosphate. 1-Hydroxy-2-methyl-2-butenyl 4-diphosphate + 2 Reduced ferredoxin + 2 H+ <=> Isopentenyl diphosphate + 2 Oxidized ferredoxin + H2O (R05884, EC 1.17.7.4). Catalysed by 4-hydroxy-3-methylbut-2-en-1-yl diphosphate reductase: ispH (KATP_38490).
(8) Isopentenyl diphosphate <=> Dimethylallyl diphosphate (R01123, EC 5.3.3.2). Catalysed by isopentenyl-diphosphate Delta-isomerase: idi (KATP_08050).

[Thiamine biosynthesis, prokaryotes, AIR (+ DXP/tyrosine) => TMP/TPP (module M00127, complete in this genome)]
(1) Sulfur-carrier protein <=> Adenylyl-[sulfur-carrier protein]. Sulfur-carrier protein + ATP <=> Adenylyl-[sulfur-carrier protein] + Diphosphate (R07459, EC 2.7.7.73). Catalysed by sulfur carrier protein ThiS adenylyltransferase: KATP_42780.
(2) Adenylyl-[sulfur-carrier protein] <=> Thiocarboxy-[sulfur-carrier protein]. [Enzyme]-S-sulfanylcysteine + Adenylyl-[sulfur-carrier protein] + Reduced acceptor <=> AMP + Thiocarboxy-[sulfur-carrier protein] + [Enzyme]-cysteine + Acceptor (R07461, EC 2.8.1.4). Catalysed by tRNA uracil 4-sulfurtransferase: thiI (KATP_34510).
(3) New starting compound: L-Tyrosine <=> Iminoglycine. L-Tyrosine + S-Adenosyl-L-methionine + Reduced acceptor <=> Iminoglycine + 4-Cresol + 5'-Deoxyadenosine + L-Methionine + Acceptor (R10246, EC 4.1.99.19). Catalysed by 2-iminoacetate synthase: thiH (KATP_42810).
(4) 1-Deoxy-D-xylulose 5-phosphate + Iminoglycine + Thiocarboxy-[sulfur-carrier protein] <=> 2-[(2R,5Z)-2-Carboxy-4-methylthiazol-5(2H)-ylidene]ethyl phosphate. 1-Deoxy-D-xylulose 5-phosphate + Iminoglycine + Thiocarboxy-[sulfur-carrier protein] <=> 2-[(2R,5Z)-2-Carboxy-4-methylthiazol-5(2H)-ylidene]ethyl phosphate + Sulfur-carrier protein + 2 H2O (R10247, EC 2.8.1.10). Catalysed by thiazole synthase: thiG (KATP_42800).
(5) 2-[(2R,5Z)-2-Carboxy-4-methylthiazol-5(2H)-ylidene]ethyl phosphate <=> 2-(2-Carboxy-4-methylthiazol-5-yl)ethyl phosphate. Reaction R09977. No gene is listed for this step.
(6) New starting compound: Aminoimidazole ribotide <=> 4-Amino-2-methyl-5-(phosphooxymethyl)pyrimidine. Aminoimidazole ribotide + S-Adenosyl-L-methionine <=> 4-Amino-2-methyl-5-(phosphooxymethyl)pyrimidine + 5'-Deoxyadenosine + L-Methionine + Formate + CO (R03472, EC 4.1.99.17). Catalysed by phosphomethylpyrimidine synthase: thiC (KATP_42760).
(7) 4-Amino-2-methyl-5-(phosphooxymethyl)pyrimidine <=> 4-Amino-5-hydroxymethyl-2-methylpyrimidine diphosphate. ATP + 4-Amino-2-methyl-5-(phosphooxymethyl)pyrimidine <=> ADP + 4-Amino-5-hydroxymethyl-2-methylpyrimidine diphosphate (R04509, EC 2.7.4.7). Catalysed by hydroxymethylpyrimidine/phosphomethylpyrimidine kinase: KATP_15510.
(8) 4-Amino-5-hydroxymethyl-2-methylpyrimidine diphosphate + 2-(2-Carboxy-4-methylthiazol-5-yl)ethyl phosphate <=> Thiamin monophosphate. 4-Amino-5-hydroxymethyl-2-methylpyrimidine diphosphate + 2-(2-Carboxy-4-methylthiazol-5-yl)ethyl phosphate <=> Thiamin monophosphate + Diphosphate + CO2 (R10712, EC 2.5.1.3). Catalysed by thiamine-phosphate pyrophosphorylase: thiE (KATP_42770).
(9) Thiamin monophosphate <=> Thiamin diphosphate. ATP + Thiamin monophosphate <=> ADP + Thiamin diphosphate (R00617, EC 2.7.4.16). Catalysed by thiamine-monophosphate kinase: thiL (KATP_34570).

[Deoxyribonucleotide biosynthesis, ADP/GDP/CDP/UDP => dATP/dGTP/dCTP/dUTP (module M00053, complete in this genome)]
(1) ADP <=> dADP. dADP + Thioredoxin disulfide + H2O <=> Thioredoxin + ADP (R02017, EC 1.17.4.1). Catalysed by ribonucleoside-diphosphate reductase alpha chain: nrdA (KATP_14280); ribonucleoside-diphosphate reductase beta chain: nrdB (KATP_14270).
(2) dADP <=> dATP. ATP + dADP <=> ADP + dATP (R01137, EC 2.7.4.6). Catalysed by nucleoside-diphosphate kinase: ndk (KATP_11530).
(3) New starting compound: GDP <=> dGDP. dGDP + Thioredoxin disulfide + H2O <=> GDP + Thioredoxin (R02019, EC 1.17.4.1). Catalysed by ribonucleoside-diphosphate reductase alpha chain: nrdA; ribonucleoside-diphosphate reductase beta chain: nrdB.
(4) dGDP <=> dGTP. ATP + dGDP <=> ADP + dGTP (R01857, EC 2.7.4.6). Catalysed by nucleoside-diphosphate kinase: ndk.
(5) New starting compound: CDP <=> dCDP. dCDP + Thioredoxin disulfide + H2O <=> Thioredoxin + CDP (R02024, EC 1.17.4.1). Catalysed by ribonucleoside-diphosphate reductase alpha chain: nrdA; ribonucleoside-diphosphate reductase beta chain: nrdB.
(6) dCDP <=> dCTP. ATP + dCDP <=> ADP + dCTP (R02326, EC 2.7.4.6). Catalysed by nucleoside-diphosphate kinase: ndk.
(7) New starting compound: UDP <=> dUDP. dUDP + Thioredoxin disulfide + H2O <=> Thioredoxin + UDP (R02018, EC 1.17.4.1). Catalysed by ribonucleoside-diphosphate reductase alpha chain: nrdA; ribonucleoside-diphosphate reductase beta chain: nrdB.
(8) dUDP <=> dUTP. ATP + dUDP <=> ADP + dUTP (R02331, EC 2.7.4.6). Catalysed by nucleoside-diphosphate kinase: ndk.

[Gluconeogenesis, oxaloacetate => fructose-6P (module M00003, complete in this genome)]
(1) Oxaloacetate <=> Phosphoenolpyruvate. ATP + Oxaloacetate <=> ADP + Phosphoenolpyruvate + CO2 (R00341, EC 4.1.1.49). Catalysed by phosphoenolpyruvate carboxykinase (ATP): pckA (KATP_03340).
(2) Phosphoenolpyruvate <=> 2-Phospho-D-glycerate. Reaction R00658 (eno), as in step 9 of module M00001.
(3) 2-Phospho-D-glycerate <=> 3-Phospho-D-glycerate. Reaction R01518 (gpmA, gpmI, KATP_38860), as in step 8 of module M00001.
(4) 3-Phospho-D-glycerate <=> 3-Phospho-D-glyceroyl phosphate. Reaction R01512 (pgk), as in step 7 of module M00001.
(5) 3-Phospho-D-glyceroyl phosphate <=> D-Glyceraldehyde 3-phosphate. Reaction R01061 (KATP_18140, KATP_20390, gapA), as in step 6 of module M00001.
(6) D-Glyceraldehyde 3-phosphate <=> Glycerone phosphate. Reaction R01015 (tpiA), as in step 5 of module M00001.
(7) Glycerone phosphate + D-Glyceraldehyde 3-phosphate <=> D-Fructose 1,6-bisphosphate. Reaction R01068 (KATP_07750, fbaB), as in step 4 of module M00001.
(8) D-Fructose 1,6-bisphosphate <=> D-Fructose 6-phosphate. D-Fructose 1,6-bisphosphate + H2O <=> D-Fructose 6-phosphate + Orthophosphate (R00762, EC 3.1.3.11). Catalysed by fructose-1,6-bisphosphatase II: glpX (KATP_01110); fructose-1,6-bisphosphatase I: fbp (KATP_40460).

[Trans-cinnamate degradation, trans-cinnamate => acetyl-CoA (module M00545, complete in this genome)]
(1) trans-Cinnamate <=> cis-3-(3-Carboxyethenyl)-3,5-cyclohexadiene-1,2-diol. trans-Cinnamate + Oxygen + NADH + H+ <=> cis-3-(3-Carboxyethenyl)-3,5-cyclohexadiene-1,2-diol + NAD+ (R06783, EC 1.14.12.19). Catalysed by 3-phenylpropionate/trans-cinnamate dioxygenase ferredoxin reductase component: KATP_07620, hcaD (KATP_11270); 3-phenylpropionate/trans-cinnamate dioxygenase subunit alpha: hcaE (KATP_11310); 3-phenylpropionate/trans-cinnamate dioxygenase subunit beta: hcaF (KATP_11300); 3-phenylpropionate/trans-cinnamate dioxygenase ferredoxin component: hcaC (KATP_11290).
(2) cis-3-(3-Carboxyethenyl)-3,5-cyclohexadiene-1,2-diol <=> trans-2,3-Dihydroxycinnamate. cis-3-(3-Carboxyethenyl)-3,5-cyclohexadiene-1,2-diol + NAD+ <=> trans-2,3-Dihydroxycinnamate + NADH + H+ (R06785, EC 1.3.1.87). Catalysed by 2,3-dihydroxy-2,3-dihydrophenylpropionate dehydrogenase: hcaB (KATP_11280).
(3) From the substrate of step 1: trans-Cinnamate <=> trans-3-Hydroxycinnamate. Reaction R06781. No gene is listed for this step.
(4) trans-3-Hydroxycinnamate <=> trans-2,3-Dihydroxycinnamate. trans-3-Hydroxycinnamate + Oxygen + NADH + H+ <=> trans-2,3-Dihydroxycinnamate + H2O + NAD+ (R06787, EC 1.14.13.127). Catalysed by 3-(3-hydroxy-phenyl)propionate hydroxylase: mhpA (KATP_20170).
(5) trans-2,3-Dihydroxycinnamate <=> 2-Hydroxy-6-ketononatrienedioate. trans-2,3-Dihydroxycinnamate + Oxygen <=> 2-Hydroxy-6-ketononatrienedioate (R06788, EC 1.13.11.16). Catalysed by 2,3-dihydroxyphenylpropionate 1,2-dioxygenase: mhpB (KATP_20180).
(6) 2-Hydroxy-6-ketononatrienedioate <=> 2-Hydroxy-2,4-pentadienoate. 2-Hydroxy-6-ketononatrienedioate + H2O <=> 2-Hydroxy-2,4-pentadienoate + Fumarate (R06789, EC 3.7.1.14). Catalysed by 2-hydroxy-6-oxonona-2,4-dienedioate hydrolase: mhpC (KATP_20190).
(7) 2-Hydroxy-2,4-pentadienoate <=> 4-Hydroxy-2-oxopentanoate. 2-Hydroxy-2,4-pentadienoate + H2O <=> 4-Hydroxy-2-oxopentanoate (R02601, EC 4.2.1.80). Catalysed by 2-keto-4-pentenoate hydratase: mhpD (KATP_20200).
(8) 4-Hydroxy-2-oxopentanoate <=> Acetaldehyde. Acetaldehyde + Pyruvate <=> 4-Hydroxy-2-oxopentanoate (R00750, EC 4.1.3.39). Catalysed by 4-hydroxy 2-oxovalerate aldolase: mhpE (KATP_20220).
(9) Acetaldehyde <=> Acetyl-CoA. Acetaldehyde + CoA + NAD+ <=> Acetyl-CoA + NADH + H+ (R00228, EC 1.2.1.10). Catalysed by acetaldehyde dehydrogenase (acetylating): KATP_29110; acetaldehyde dehydrogenase / alcohol dehydrogenase: KATP_18750; acetaldehyde dehydrogenase: mhpF (KATP_20210).

[Siroheme biosynthesis, glutamyl-tRNA => siroheme (module M00846, complete in this genome)]
(1) L-Glutamyl-tRNA(Glu) <=> (S)-4-Amino-5-oxopentanoate. Reaction R04109 (hemA), as in step 2 of module M00121.
(2) (S)-4-Amino-5-oxopentanoate <=> 5-Aminolevulinate. Reaction R02272 (hemL), as in step 3 of module M00121.
(3) 5-Aminolevulinate <=> Porphobilinogen. Reaction R00036 (KATP_35000), as in step 4 of module M00121.
(4) Porphobilinogen <=> Hydroxymethylbilane. Reaction R00084 (hemC), as in step 5 of module M00121.
(5) Hydroxymethylbilane <=> Uroporphyrinogen III. Reaction R03165 (hemD), as in step 6 of module M00121.
(6) Uroporphyrinogen III <=> Precorrin 2. 2 S-Adenosyl-L-methionine + Uroporphyrinogen III <=> 2 S-Adenosyl-L-homocysteine + Precorrin 2 (R03194, EC 2.1.1.107). Catalysed by uroporphyrin-III C-methyltransferase / precorrin-2 dehydrogenase / sirohydrochlorin ferrochelatase: cysG (KATP_03530); uroporphyrin-III C-methyltransferase: KATP_43430.
(7) Precorrin 2 <=> Sirohydrochlorin. Precorrin 2 + NAD+ <=> Sirohydrochlorin + NADH + H+ (R03947, EC 1.3.1.76). Catalysed by uroporphyrin-III C-methyltransferase / precorrin-2 dehydrogenase / sirohydrochlorin ferrochelatase: cysG.
(8) Sirohydrochlorin <=> Siroheme. Siroheme + 2 H+ <=> Fe2+ + Sirohydrochlorin (R02864, EC 4.99.1.4). Catalysed by uroporphyrin-III C-methyltransferase / precorrin-2 dehydrogenase / sirohydrochlorin ferrochelatase: cysG.

[Ubiquinone biosynthesis, O2-independent, prokaryotes, chorismate (+ polyprenyl-PP) => ubiquinol (module M00989, complete in this genome)]
(1) Chorismate <=> 4-Hydroxybenzoate. Reaction R01302 (ubiC), as in step 1 of module M00117.
(2) 4-Hydroxybenzoate + all-trans-Polyprenyl diphosphate <=> 4-Hydroxy-3-polyprenylbenzoate. Reaction R05000 (ubiA_1, ubiA_2), as in step 2 of module M00117.
(3) 4-Hydroxy-3-polyprenylbenzoate <=> 2-Polyprenylphenol. Reaction R04985 (ubiD, KATP_08070, KATP_09490, ubiX), as in step 3 of module M00117.
(4) 2-Polyprenylphenol <=> 2-Polyprenyl-6-hydroxyphenol. 2-Polyprenylphenol + Prephenate + Acceptor <=> 2-Polyprenyl-6-hydroxyphenol + Phenylpyruvate + CO2 + Reduced acceptor (R13439, EC 1.97.1.15). Catalysed by 2-(all-trans-polyprenyl)phenol 6-hydroxylase (prephenate) UbiU: KATP_05360; 2-(all-trans-polyprenyl)phenol 6-hydroxylase (prephenate) UbiV: KATP_05350.
(5) 2-Polyprenyl-6-hydroxyphenol <=> 2-Polyprenyl-6-methoxyphenol. Reaction R08769 (ubiG), as in step 5 of module M00117.
(6) 2-Polyprenyl-6-methoxyphenol <=> 2-Methoxy-6-all-trans-polyprenyl-1,4-benzoquinol. 2-Polyprenyl-6-methoxyphenol + Prephenate + Acceptor <=> 2-Methoxy-6-all-trans-polyprenyl-1,4-benzoquinol + Phenylpyruvate + CO2 + Reduced acceptor (R13440, EC 1.97.1.15). Catalysed by 2-(all-trans-polyprenyl)phenol 6-hydroxylase (prephenate) UbiU: KATP_05360; 2-(all-trans-polyprenyl)phenol 6-hydroxylase (prephenate) UbiV: KATP_05350.
(7) 2-Methoxy-6-all-trans-polyprenyl-1,4-benzoquinol <=> 5-Methoxy-2-methyl-3-(all-trans-polyprenyl)benzene-1,4-diol. Reaction R09737 (ubiE), as in step 7 of module M00117.
(8) 5-Methoxy-2-methyl-3-(all-trans-polyprenyl)benzene-1,4-diol <=> 3-Demethylubiquinol. 5-Methoxy-2-methyl-3-(all-trans-polyprenyl)benzene-1,4-diol + Prephenate + Acceptor <=> 3-Demethylubiquinol + Phenylpyruvate + CO2 + Reduced acceptor (R13441, EC 1.97.1.15). Catalysed by 2-(all-trans-polyprenyl)phenol 6-hydroxylase (prephenate) UbiU: KATP_05360; 2-(all-trans-polyprenyl)phenol 6-hydroxylase (prephenate) UbiV: KATP_05350.
(9) 3-Demethylubiquinol <=> Ubiquinol. Reaction R12657 (ubiG), as in step 9 of module M00117.

[PreQ1 biosynthesis, GTP => 7-Aminomethyl-7-deazaguanine (module M00988, complete in this genome)]
(1) GTP <=> Formamidopyrimidine nucleoside triphosphate. Reaction R00428 (folE), as in step 1 of module M00126.
(2) Formamidopyrimidine nucleoside triphosphate <=> 2,5-Diaminopyrimidine nucleoside triphosphate. Reaction R05046 (folE), as in step 2 of module M00126.
(3) 2,5-Diaminopyrimidine nucleoside triphosphate <=> 2,5-Diamino-6-(5'-triphosphoryl-3',4'-trihydroxy-2'-oxopentyl)-amino-4-oxopyrimidine. Reaction R05048 (folE), as in step 3 of module M00126.
(4) 2,5-Diamino-6-(5'-triphosphoryl-3',4'-trihydroxy-2'-oxopentyl)-amino-4-oxopyrimidine <=> 7,8-Dihydroneopterin 3'-triphosphate. Reaction R04639 (folE), as in step 4 of module M00126.
(5) 7,8-Dihydroneopterin 3'-triphosphate <=> 6-Carboxy-5,6,7,8-tetrahydropterin. 7,8-Dihydroneopterin 3'-triphosphate + H2O <=> 6-Carboxy-5,6,7,8-tetrahydropterin + Acetaldehyde + Triphosphate (R09959, EC 4.1.2.50). Catalysed by 6-pyruvoyltetrahydropterin/6-carboxytetrahydropterin synthase: KATP_09300.
(6) 6-Carboxy-5,6,7,8-tetrahydropterin <=> 7-Carboxy-7-carbaguanine. 6-Carboxy-5,6,7,8-tetrahydropterin <=> 7-Carboxy-7-carbaguanine + Ammonia (R10002, EC 4.3.99.3). Catalysed by 7-carboxy-7-deazaguanine synthase: queE (KATP_09280).
(7) 7-Carboxy-7-carbaguanine <=> 7-Cyano-7-carbaguanine. 2 ATP + Ammonia + 7-Carboxy-7-carbaguanine <=> 2 AMP + 2 Diphosphate + 7-Cyano-7-carbaguanine (R09978, EC 6.3.4.20). Catalysed by 7-cyano-7-deazaguanine synthase: queC (KATP_34210).
(8) 7-Cyano-7-carbaguanine <=> 7-Aminomethyl-7-carbaguanine. 7-Aminomethyl-7-carbaguanine + 2 NADP+ <=> 7-Cyano-7-carbaguanine + 2 NADPH + 2 H+ (R07605, EC 1.7.1.13). Catalysed by 7-cyano-7-deazaguanine reductase: queF (KATP_09110).

[Methylcitrate cycle (module M00982, complete in this genome)]
(1) Oxaloacetate + Propanoyl-CoA <=> 2-Methylcitrate. 2-Methylcitrate + CoA <=> Propanoyl-CoA + Oxaloacetate + H2O (R00931, EC 2.3.3.5). Catalysed by 2-methylcitrate synthase: KATP_06040.
(2) 2-Methylcitrate <=> 2-Methyl-trans-aconitate. Reaction R11263. No gene is listed for this step.
(3) 2-Methyl-trans-aconitate <=> (Z)-But-2-ene-1,2,3-tricarboxylate. Reaction R11264. No gene is listed for this step.
- Alternative to steps 2-3: 2-Methylcitrate <=> (Z)-But-2-ene-1,2,3-tricarboxylate. 2-Methylcitrate <=> (Z)-But-2-ene-1,2,3-tricarboxylate + H2O (R04424, EC 4.2.1.79). Catalysed by 2-methylcitrate dehydratase: prpD (KATP_06050).
(4) (Z)-But-2-ene-1,2,3-tricarboxylate <=> (2S,3R)-3-Hydroxybutane-1,2,3-tricarboxylate. (2S,3R)-3-Hydroxybutane-1,2,3-tricarboxylate <=> (Z)-But-2-ene-1,2,3-tricarboxylate + H2O (R04425, EC 4.2.1.99). Catalysed by aconitate hydratase 2 / 2-methylisocitrate dehydratase: acnB; aconitate hydratase A / 2-methylisocitrate dehydratase: KATP_25320.
(5) (2S,3R)-3-Hydroxybutane-1,2,3-tricarboxylate <=> Succinate. (2S,3R)-3-Hydroxybutane-1,2,3-tricarboxylate <=> Pyruvate + Succinate (R00409, EC 4.1.3.30). Catalysed by isocitrate/methylisocitrate lyase: KATP_42590; methylisocitrate lyase: prpB (KATP_06030).
(6) Succinate <=> Fumarate. Reaction R02164 (sdhA, sdhB, KATP_31760, sdhD, KATP_41240, KATP_41250, frdC, frdD), as in step 8 of module M00009.
(7) Fumarate <=> (S)-Malate. Reaction R01082 (KATP_20040, KATP_16480, KATP_23300, fumC), as in step 9 of module M00009.
(8) (S)-Malate <=> Oxaloacetate. Reaction R00342 (mdh), as in step 10 of module M00009. Alternatively: Reaction R00361 (mqo_1, mqo_2), as in step 10 of module M00009.

[Shikimate pathway, phosphoenolpyruvate + erythrose-4P => chorismate (module M00022, complete in this genome)]
(1) Phosphoenolpyruvate + D-Erythrose 4-phosphate <=> 2-Dehydro-3-deoxy-D-arabino-heptonate 7-phosphate. Phosphoenolpyruvate + D-Erythrose 4-phosphate + H2O <=> 2-Dehydro-3-deoxy-D-arabino-heptonate 7-phosphate + Orthophosphate (R01826, EC 2.5.1.54). Catalysed by 3-deoxy-7-phosphoheptulonate synthase: KATP_10740, aroH (KATP_19790), KATP_31550.
(2) 2-Dehydro-3-deoxy-D-arabino-heptonate 7-phosphate <=> 3-Dehydroquinate. 2-Dehydro-3-deoxy-D-arabino-heptonate 7-phosphate <=> 3-Dehydroquinate + Orthophosphate (R03083, EC 4.2.3.4). Catalysed by 3-dehydroquinate synthase: aroB (KATP_03470).
(3) 3-Dehydroquinate <=> 3-Dehydroshikimate. 3-Dehydroquinate <=> 3-Dehydroshikimate + H2O (R03084, EC 4.2.1.10). Catalysed by 3-dehydroquinate dehydratase II: aroQ (KATP_04510).
(4) 3-Dehydroshikimate <=> Shikimate. Shikimate + NADP+ <=> 3-Dehydroshikimate + NADPH + H+ (R02413, EC 1.1.1.25). Catalysed by shikimate dehydrogenase: aroE (KATP_04340), KATP_42530.
(5) Shikimate <=> Shikimate 3-phosphate. ATP + Shikimate <=> ADP + Shikimate 3-phosphate (R02412, EC 2.7.1.71). Catalysed by shikimate kinase: aroK (KATP_03460), aroL (KATP_34870).
(6) Shikimate 3-phosphate <=> 5-O-(1-Carboxyvinyl)-3-phosphoshikimate. Phosphoenolpyruvate + Shikimate 3-phosphate <=> Orthophosphate + 5-O-(1-Carboxyvinyl)-3-phosphoshikimate (R03460, EC 2.5.1.19). Catalysed by 3-phosphoshikimate 1-carboxyvinyltransferase: aroA (KATP_30000).
(7) 5-O-(1-Carboxyvinyl)-3-phosphoshikimate <=> Chorismate. 5-O-(1-Carboxyvinyl)-3-phosphoshikimate <=> Chorismate + Orthophosphate (R01714, EC 4.2.3.5). Catalysed by chorismate synthase: aroC (KATP_13390).

[NAD biosynthesis, aspartate => quinolinate => NAD (module M00115, complete in this genome)]
(1) L-Aspartate <=> Iminoaspartate. L-Aspartate + Oxygen <=> Iminoaspartate + Hydrogen peroxide (R00481, EC 1.4.3.16). Catalysed by L-aspartate oxidase: KATP_10970. Alternatively: L-Aspartate + NAD+ <=> Iminoaspartate + NADH + H+ (R07410, EC 1.4.1.21). Catalysed by aspartate dehydrogenase: nadX (KATP_07670). Alternatively: L-Aspartate + NADP+ <=> Iminoaspartate + NADPH + H+ (R07407, EC 1.4.1.21). Catalysed by aspartate dehydrogenase: nadX.
(2) Iminoaspartate <=> Quinolinate. Quinolinate + 2 H2O + Orthophosphate <=> Iminoaspartate + Glycerone phosphate (R04292, EC 2.5.1.72). Catalysed by quinolinate synthase: nadA (KATP_31580).
(3) Quinolinate <=> Nicotinate D-ribonucleotide. Nicotinate D-ribonucleotide + Diphosphate + CO2 <=> Quinolinate + 5-Phospho-alpha-D-ribose 1-diphosphate (R03348, EC 2.4.2.19). Catalysed by nicotinate-nucleotide pyrophosphorylase (carboxylating): KATP_37690.
(4) Nicotinate D-ribonucleotide <=> Deamino-NAD+. ATP + Nicotinate D-ribonucleotide <=> Diphosphate + Deamino-NAD+ (R03005, EC 2.7.7.1, 2.7.7.18). Catalysed by nicotinate-nucleotide adenylyltransferase: nadD (KATP_32330); HTH-type transcriptional regulator, transcriptional repressor of NAD biosynthesis genes: KATP_38920.
(5) Deamino-NAD+ <=> NAD+. ATP + Deamino-NAD+ + Ammonia <=> AMP + Diphosphate + NAD+ (R00189, EC 6.3.1.5). Catalysed by NAD+ synthase: nadE (KATP_25850).

[Pyridoxal phosphate biosynthesis, erythrose-4P => pyridoxal-P (module M00124, complete in this genome)]
(1) D-Erythrose 4-phosphate <=> 4-Phospho-D-erythronate. D-Erythrose 4-phosphate + NAD+ + H2O <=> 4-Phospho-D-erythronate + NADH + H+ (R01825, EC 1.2.1.72). Catalysed by D-erythrose 4-phosphate dehydrogenase: epd (KATP_07730).
(2) 4-Phospho-D-erythronate <=> 2-Oxo-3-hydroxy-4-phosphobutanoate. 4-Phospho-D-erythronate + NAD+ <=> 2-Oxo-3-hydroxy-4-phosphobutanoate + NADH + H+ (R04210, EC 1.1.1.290). Catalysed by erythronate-4-phosphate dehydrogenase: pdxB (KATP_13520).
(3) 2-Oxo-3-hydroxy-4-phosphobutanoate <=> O-Phospho-4-hydroxy-L-threonine. O-Phospho-4-hydroxy-L-threonine + 2-Oxoglutarate <=> 2-Oxo-3-hydroxy-4-phosphobutanoate + L-Glutamate (R05085, EC 2.6.1.52). Catalysed by phosphoserine aminotransferase: serC (KATP_30010).
(4) O-Phospho-4-hydroxy-L-threonine <=> 2-Amino-3-oxo-4-phosphonooxybutyrate. O-Phospho-4-hydroxy-L-threonine + NAD+ <=> 2-Amino-3-oxo-4-phosphonooxybutyrate + NADH + H+ (R05681, EC 1.1.1.262). Catalysed by 4-hydroxythreonine-4-phosphate dehydrogenase: pdxA (KATP_38210).
(5) 2-Amino-3-oxo-4-phosphonooxybutyrate <=> 3-Amino-2-oxopropyl phosphate. 2-Amino-3-oxo-4-phosphonooxybutyrate <=> 3-Amino-2-oxopropyl phosphate + CO2 (R07406, EC 1.1.1.262). Catalysed by 4-hydroxythreonine-4-phosphate dehydrogenase: pdxA.
(6) 3-Amino-2-oxopropyl phosphate <=> Pyridoxine phosphate. 3-Amino-2-oxopropyl phosphate + 1-Deoxy-D-xylulose 5-phosphate <=> Pyridoxine phosphate + Orthophosphate + 2 H2O (R05838, EC 2.6.99.2). Catalysed by pyridoxine 5-phosphate synthase: pdxJ (KATP_11070).
(7) Pyridoxine phosphate <=> Pyridoxal phosphate. Pyridoxine phosphate + Oxygen <=> Hydrogen peroxide + Pyridoxal phosphate (R00278, EC 1.4.3.5). Catalysed by pyridoxamine 5'-phosphate oxidase: pdxH (KATP_23790).

[UDP-MurNAc biosynthesis, Fru-6P => UDP-MurNAc (module M00995, complete in this genome)]
(1) D-Fructose 6-phosphate <=> D-Glucosamine 6-phosphate. L-Glutamine + D-Fructose 6-phosphate <=> L-Glutamate + D-Glucosamine 6-phosphate (R00768, EC 2.6.1.16). Catalysed by glutamine---fructose-6-phosphate transaminase (isomerizing): glmS (KATP_45160).
(2) D-Glucosamine 6-phosphate <=> alpha-D-Glucosamine 1-phosphate. alpha-D-Glucosamine 1-phosphate <=> D-Glucosamine 6-phosphate (R02060, EC 5.4.2.10). Catalysed by phosphoglucosamine mutase: glmM (KATP_05190).
